thiazole component of thiamine diphosphate biosynthesis II in an organism or community that the file does not name
Subsystem of Gallimonas_sp944367465_corn_gapFilled_adapted (ParkinsonLab/Chicken_microbiome), a genome-scale metabolic model of an organism or community that the file does not name. It holds 3 reactions and 2 genes.

reaction | equation | compartment | EC | gene rule | PMID
1-Deoxy-D-xylulose-5-phosphate pyruvate-lyase (carboxylating) | H+ + Pyruvate + Glyceraldehyde3-phosphate → CO2 + 1-deoxy-D-xylulose5-phosphate | cytosol | 2.2.1.7, 4.1.3.37 | k141_645_4_1542 | -
RXN-9787 | L-Cysteine + a [ThiI sulfur-carrier protein]-L-cysteine → L-Alanine + a ThiI persulfide | cytosol | 2.8.1.7 | k141_963_1769_663 | -
RXN-9788 | a ThiI persulfide + Adenylated-ThiS-Proteins + 2 Reducedferredoxin → AMP + a [ThiI sulfur-carrier protein]-L-cysteine + C-terminal Gly-NH-CH(2)-C(O)SH residue + 2 Oxidizedferredoxin | cytosol | 2.8.1.7 | k141_963_1769_663 | -